Inorganic Ion Transport and Metabolism in Helicobacter pylori
Subsystem of Helicobacter_pylori (ecoevolab/modelajemetabolico2026), a genome-scale metabolic model of Helicobacter pylori. It holds 17 reactions and 5 genes.
The model file names no subsystems; reactions are grouped by the subsystem or pathway that their identifiers have in BiGG, VMH, KEGG or MetaCyc, so a group may be only a fragment of its pathway.

reaction | equation | compartment | EC | gene rule | PMID
CD2tpp: Cadmium (+2) transport in via permease (no H+) | Cadmium [periplasm] -> Cadmium [cytosol] | several | - | - | -
FE2abcpp: Iron (II) transport via ABC system (periplasm) | ATP [cytosol] + Fe2+ [periplasm] + H2O [cytosol] -> ADP [cytosol] + Fe2+ [cytosol] + H+ [cytosol] + Phosphate [cytosol] | several | - | der | -
FEROc: Ferroxidase | 4 Fe2+ + 4 H+ + O2 -> 4 Iron (Fe3+) + 2 H2O | cytosol | 1.16.3.1 | dps | -
FE3DCITabcpp: Iron transport from ferric-dicitrate via ABC system (periplasm) | ATP [cytosol] + Fe(III)dicitrate [periplasm] + H2O [cytosol] -> ADP [cytosol] + 2 Citrate [cytosol] + Iron (Fe3+) [cytosol] + H+ [cytosol] + Phosphate [cytosol] | several | - | - | -
FEENTERabcpp: Fe-enterobactin transport via ABC system (periplasm) | ATP [cytosol] + Fe-enterobactin [periplasm] + H2O [cytosol] -> ADP [cytosol] + Fe-enterobactin [cytosol] + H+ [cytosol] + Phosphate [cytosol] | several | 3.6.3.34 | - | -
FEENTERR1: Fe-enterobactin reduction (Fe(III)-unloading) | Flavin adenine dinucleotide reduced + 2 Fe-enterobactin -> 2 Enterochelin + Flavin adenine dinucleotide oxidized + 2 Fe2+ + 2 H+ | cytosol | - | - | -
FEENTERtex: Enterochelin transport (secretion periplasm) | Enterochelin [periplasm] + H+ [periplasm] -> Enterochelin [extracellular space] + H+ [cytosol] | several | - | - | -
H2SO: Hydrogen sulfide oxidation | Hydrogen sulfide + 2 O2 -> 2 H+ + Sulfate | cytosol | - | none (spontaneous) | -
Kt3pp: Potassium transport out via proton antiport (periplasm) | H+ [periplasm] + Potassium [cytosol] -> H+ [cytosol] + Potassium [periplasm] | several | - | OW489_RS02725 | -
NH4tpp: Ammonia reversible transport (periplasm) | Ammonium [periplasm] <-> Ammonium [cytosol] | several | - | none (spontaneous) | -
O2tpp: O2 transport via diffusion (periplasm) | O2 [periplasm] <-> O2 [cytosol] | several | - | none (spontaneous) | -
SALCHS4FEabcpp: Salmochelin S4 Fe III transport via ABC system periplasm | ATP [cytosol] + H2O [cytosol] + Salmochelin-S4-Fe-III [periplasm] -> ADP [cytosol] + H+ [cytosol] + Phosphate [cytosol] + Salmochelin-S4-Fe-III [cytosol] | several | - | - | -
SALCHS4FER1: Salmochelin S4 Fe III reduction Fe III unloading | Flavin adenine dinucleotide reduced + 2 Salmochelin-S4-Fe-III -> Flavin adenine dinucleotide oxidized + 2 Fe2+ + 4 H+ + 2 Salmochelin-S4 | cytosol | - | - | -
SALCHS4tex: Salmochelin S4 transport secretion periplasm | H+ [periplasm] + Salmochelin-S4 [periplasm] -> H+ [cytosol] + Salmochelin-S4 [extracellular space] | several | - | - | -
CAt6pp: Calcium / sodium antiporter (1:1) | Calcium [cytosol] + Sodium [periplasm] <-> Calcium [periplasm] + Sodium [cytosol] | several | - | - | -
ZN2abcpp: Zinc (Zn+2) ABC transporter, efflux (periplasm) | ATP [cytosol] + H2O [cytosol] + Zinc [cytosol] -> ADP [cytosol] + H+ [cytosol] + Phosphate [cytosol] + Zinc [periplasm] | several | 3.6.3.5 | OW489_RS04465 | -
ZNabcpp: Zinc (Zn+2) transport via ABC system (periplasm) | ATP [cytosol] + H2O [cytosol] + Zinc [periplasm] -> ADP [cytosol] + H+ [cytosol] + Phosphate [cytosol] + Zinc [cytosol] | several | 3.6.3.5 | OW489_RS04800 | -